One subsystem of ecoli_k12_genome (kshitijtandon/fisabio-gapseq-workshop), a genome-scale metabolic model of an organism or community that the file does not name: 7 reactions and 1 gene.

reaction | equation | compartment | EC | gene rule | PMID
1D-myo-Inositol 1-phosphate phosphohydrolase | H2O + Inositol 1-phosphate -> Phosphate + L-Inositol | cytosol | 3.1.3.25 | NP_417028.1 | -
1D-myo-Inositol 4-phosphate phosphohydrolase | H2O + Inositol 4-phosphate -> Phosphate + L-Inositol | cytosol | 3.1.3.25 | NP_417028.1 | -
1D-myo-Inositol 3-phosphate phosphohydrolase | H2O + Inositol 3-phosphate -> Phosphate + L-Inositol | cytosol | 3.1.3.25 | NP_417028.1 | -
myo-inositol-phosphate phosphohydrolase | H2O + myo-Inositol phosphate -> Phosphate + L-Inositol | cytosol | 3.1.3.25 | NP_417028.1 | -
RXN-10953 | H2O + L-myo-Inositol 5-phosphate -> Phosphate + H+ + L-Inositol | cytosol | 3.1.3.25 | NP_417028.1 | -
RXN-10949 | H2O + (1R,2R,3R,4R,5R,6S)-2,3,4,5,6-pentahydroxycyclohexyl phosphate -> Phosphate + L-Inositol | cytosol | 3.1.3.25 | NP_417028.1 | -
myo-Inositol Synthesis | H2O + D-glucose-6-phosphate -> Phosphate + L-Inositol | cytosol | 3.1.3.25 | NP_417028.1 | -

Subsystem: myo-inositol biosynthesis